Metabolic pathways - Cutibacterium modestum (part 5 of 6)
KEGG pathway prl01100
Organism: Cutibacterium modestum (Prokaryotes > Bacteria > Actinomycetota > Cutibacterium)
Projected from a reference pathway through KEGG orthologs, so not all of it need apply to this organism.

[Further reactions]
  GDP <=> GTP. GTP + Pyruvate <=> GDP + Phosphoenolpyruvate (R00430, EC 2.7.1.40). Catalysed by pyruvate kinase: BCB70_00440.
  Guanosine <=> Guanine. Guanosine + H2O <=> Guanine + D-Ribose (R01677, EC 3.2.2.1). Catalysed by purine nucleosidase: BCB70_08020.
  Guanine <=> GMP. GMP + Diphosphate <=> Guanine + 5-Phospho-alpha-D-ribose 1-diphosphate (R01229, EC 2.4.2.8). Catalysed by hypoxanthine phosphoribosyltransferase: BCB70_05255.
  Xanthosine <=> Xanthine. Xanthosine + H2O <=> Xanthine + D-Ribose (R02143, EC 3.2.2.1). Catalysed by purine nucleosidase: BCB70_08020.
  Xanthine <=> Xanthosine 5'-phosphate. Xanthosine 5'-phosphate + Diphosphate <=> Xanthine + 5-Phospho-alpha-D-ribose 1-diphosphate (R02142, EC 2.4.2.8). Catalysed by hypoxanthine phosphoribosyltransferase: BCB70_05255.
  Xanthosine 5'-phosphate <=> Xanthosine. Xanthosine 5'-phosphate + H2O <=> Xanthosine + Orthophosphate (R02719, EC 3.1.3.5). Catalysed by 5'-nucleotidase: BCB70_08640.
  Xanthosine <=> Xanthine. Xanthosine + Orthophosphate <=> Xanthine + alpha-D-Ribose 1-phosphate (R02297, EC 2.4.2.1). Catalysed by purine-nucleoside phosphorylase: BCB70_09780.
  dGTP <=> dGMP. dGTP + H2O <=> dGMP + Diphosphate (R01855, EC 3.6.1.-). Catalysed by XTP/dITP diphosphohydrolase: BCB70_10065.
  dGTP <=> Deoxyguanosine. dGTP + H2O <=> Deoxyguanosine + Triphosphate (R01856, EC 3.1.5.1). Catalysed by dGTPase: BCB70_01305.
  Deoxyguanosine <=> dGMP. dGMP + H2O <=> Deoxyguanosine + Orthophosphate (R01968, EC 3.1.3.5). Catalysed by 5'-nucleotidase: BCB70_08640.
  Deoxyguanosine <=> Guanine. Deoxyguanosine + Orthophosphate <=> Guanine + 2-Deoxy-D-ribose 1-phosphate (R01969, EC 2.4.2.1). Catalysed by purine-nucleoside phosphorylase: BCB70_09780.
  GTP <=> dGTP. GTP + Formate <=> dGTP + CO2 + H2O (R11633, EC 1.1.98.6). Catalysed by ribonucleoside-triphosphate reductase (formate): BCB70_07765.
  Dihydrofolate <=> Folate. Dihydrofolate + NAD+ <=> Folate + NADH + H+ (R02235, EC 1.5.1.3). Catalysed by dihydrofolate reductase: BCB70_10075.
  Folate <=> Tetrahydrofolate. Tetrahydrofolate + 2 NAD+ <=> Folate + 2 NADH + 2 H+ (R00937, EC 1.5.1.3). Catalysed by dihydrofolate reductase: BCB70_10075.
  Tetrahydrofolate <=> 10-Formyltetrahydrofolate. 10-Formyltetrahydrofolate + H2O <=> Formate + Tetrahydrofolate (R00944, EC 3.5.1.10). Catalysed by formyltetrahydrofolate deformylase: purU (BCB70_09680).
  Folinic acid <=> 5,10-Methenyltetrahydrofolate. ATP + Folinic acid + H+ <=> ADP + Orthophosphate + 5,10-Methenyltetrahydrofolate (R02301, EC 6.3.3.2). Catalysed by 5-formyltetrahydrofolate cyclo-ligase: BCB70_03985.
  Tetrahydrofolate <=> 10-Formyltetrahydrofolate. L-Methionyl-tRNA + 10-Formyltetrahydrofolate <=> Tetrahydrofolate + N-Formylmethionyl-tRNA (R03940, EC 2.1.2.9). Catalysed by methionyl-tRNA formyltransferase: BCB70_02565.
  Tetrahydrofolate <=> 5,10-Methenyltetrahydrofolate. 5'-Phosphoribosylglycinamide + 5,10-Methenyltetrahydrofolate + H2O <=> 5'-Phosphoribosyl-N-formylglycinamide + Tetrahydrofolate (R04326, EC 2.1.2.2). Catalysed by phosphoribosylglycinamide formyltransferase 1: BCB70_09635.
  Folate <=> Tetrahydrofolate. Tetrahydrofolate + 2 NADP+ <=> Folate + 2 NADPH + 2 H+ (R00940, EC 1.5.1.3). Catalysed by dihydrofolate reductase: BCB70_10075.
  Dihydrofolate <=> Folate. Dihydrofolate + NADP+ <=> Folate + NADPH + H+ (R02236, EC 1.5.1.3). Catalysed by dihydrofolate reductase: BCB70_10075.
  Adenylyl sulfate <=> P1,P4-Bis(5'-adenosyl)tetraphosphate. Adenylyl sulfate + ATP <=> Sulfate + P1,P4-Bis(5'-adenosyl)tetraphosphate (R01618, EC 2.7.7.53). Catalysed by ATP adenylyltransferase: BCB70_01990.
  Adenosine <=> Adenine. Adenosine + H2O <=> Adenine + D-Ribose (R01245, EC 3.2.2.1). Catalysed by purine nucleosidase: BCB70_08020.
  Adenosine <=> Adenine. Adenosine + Orthophosphate <=> Adenine + alpha-D-Ribose 1-phosphate (R01561, EC 2.4.2.1). Catalysed by purine-nucleoside phosphorylase: BCB70_09780; purine-nucleoside/S-methyl-5'-thioadenosine phosphorylase / adenosine deaminase: BCB70_00405.
  AMP <=> Adenine. AMP + Diphosphate <=> Adenine + 5-Phospho-alpha-D-ribose 1-diphosphate (R00190, EC 2.4.2.7). Catalysed by adenine phosphoribosyltransferase: BCB70_02410.
  P1,P4-Bis(5'-adenosyl)tetraphosphate <=> ADP. ADP + ATP <=> Orthophosphate + P1,P4-Bis(5'-adenosyl)tetraphosphate (R00126, EC 2.7.7.53). Catalysed by ATP adenylyltransferase: BCB70_01990.
  dATP <=> dADP. dATP + Pyruvate <=> dADP + Phosphoenolpyruvate (R01138, EC 2.7.1.40). Catalysed by pyruvate kinase: BCB70_00440.
  dADP <=> dAMP. ATP + dAMP <=> ADP + dADP (R01547, EC 2.7.4.3). Catalysed by adenylate kinase: BCB70_09215.
  dAMP <=> Deoxyadenosine. dAMP + H2O <=> Deoxyadenosine + Orthophosphate (R02088, EC 3.1.3.5). Catalysed by 5'-nucleotidase: BCB70_08640.
  Deoxyadenosine <=> Deoxyinosine. Deoxyadenosine + H2O <=> Deoxyinosine + Ammonia (R02556, EC 3.5.4.4). Catalysed by adenosine deaminase: BCB70_06980.
  Deoxyadenosine <=> Adenine. Deoxyadenosine + Orthophosphate <=> Adenine + 2-Deoxy-D-ribose 1-phosphate (R02557, EC 2.4.2.1). Catalysed by purine-nucleoside phosphorylase: BCB70_09780.
  ATP <=> dATP. ATP + Formate <=> dATP + CO2 + H2O (R11634, EC 1.1.98.6). Catalysed by ribonucleoside-triphosphate reductase (formate): BCB70_07765.
  Cob(I)yrinate a,c diamide <=> Adenosyl cobyrinate a,c diamide. Cob(I)yrinate a,c diamide + ATP <=> Adenosyl cobyrinate a,c diamide + Triphosphate (R05220, EC 2.5.1.17). Catalysed by cob(I)alamin adenosyltransferase: BCB70_02825; cob(I)alamin adenosyltransferase: BCB70_04310.
  1-(5'-Phosphoribosyl)-5-amino-4-imidazolecarboxamide <=> 5-Amino-4-imidazolecarboxyamide. 1-(5'-Phosphoribosyl)-5-amino-4-imidazolecarboxamide + Diphosphate <=> 5-Amino-4-imidazolecarboxyamide + 5-Phospho-alpha-D-ribose 1-diphosphate (R04378, EC 2.4.2.7). Catalysed by adenine phosphoribosyltransferase: BCB70_02410.
  Inosine <=> Hypoxanthine. Inosine + H2O <=> Hypoxanthine + D-Ribose (R01770, EC 3.2.2.1). Catalysed by purine nucleosidase: BCB70_08020.
  Hypoxanthine <=> Deoxyinosine. Deoxyinosine + Orthophosphate <=> Hypoxanthine + 2-Deoxy-D-ribose 1-phosphate (R02748, EC 2.4.2.1). Catalysed by purine-nucleoside phosphorylase: BCB70_09780.
  IMP <=> Hypoxanthine. IMP + Diphosphate <=> Hypoxanthine + 5-Phospho-alpha-D-ribose 1-diphosphate (R01132, EC 2.4.2.8). Catalysed by hypoxanthine phosphoribosyltransferase: BCB70_05255.
  IMP <=> GMP. IMP + Ammonia + NADP+ <=> GMP + NADPH + H+ (R01134, EC 1.7.1.7). Catalysed by GMP reductase: BCB70_00120.
  Dimethylallyl diphosphate <=> tRNA containing 6-isopentenyladenosine. Dimethylallyl diphosphate + tRNA adenine <=> Diphosphate + tRNA containing 6-isopentenyladenosine (R01122, EC 2.5.1.75). Catalysed by tRNA dimethylallyltransferase: BCB70_01660.
  3-Methyl-2-oxobutanoic acid <=> [Dihydrolipoyllysine-residue (2-methylpropanoyl)transferase] S-(2-methylpropanoyl)dihydrolipoyllysine. 3-Methyl-2-oxobutanoic acid + Enzyme N6-(lipoyl)lysine <=> [Dihydrolipoyllysine-residue (2-methylpropanoyl)transferase] S-(2-methylpropanoyl)dihydrolipoyllysine + CO2 (R01701, EC 1.2.4.4). Catalysed by 2-oxoisovalerate dehydrogenase E1 component subunit alpha: BCB70_07950; 2-oxoisovalerate dehydrogenase E1 component subunit beta: BCB70_07955.
  2-Oxobutanoate <=> 2-(alpha-Hydroxypropyl)thiamine diphosphate. 2-Oxobutanoate + Thiamin diphosphate <=> 2-(alpha-Hydroxypropyl)thiamine diphosphate + CO2 (R10996, EC 1.2.4.4). Catalysed by 2-oxoisovalerate dehydrogenase E1 component subunit alpha: BCB70_07950; 2-oxoisovalerate dehydrogenase E1 component subunit beta: BCB70_07955.
  2-(alpha-Hydroxypropyl)thiamine diphosphate <=> Enzyme N6-(S-propyldihydrolipoyl)lysine. 2-(alpha-Hydroxypropyl)thiamine diphosphate + Enzyme N6-(lipoyl)lysine <=> Enzyme N6-(S-propyldihydrolipoyl)lysine + Thiamin diphosphate (R10997, EC 1.2.4.4). Catalysed by 2-oxoisovalerate dehydrogenase E1 component subunit alpha: BCB70_07950; 2-oxoisovalerate dehydrogenase E1 component subunit beta: BCB70_07955.
  (S)-3-Methyl-2-oxopentanoic acid <=> [Dihydrolipoyllysine-residue (2-methylpropanoyl)transferase] S-(2-methylbutanoyl)dihydrolipoyllysine. (S)-3-Methyl-2-oxopentanoic acid + Enzyme N6-(lipoyl)lysine <=> [Dihydrolipoyllysine-residue (2-methylpropanoyl)transferase] S-(2-methylbutanoyl)dihydrolipoyllysine + CO2 (R04225, EC 1.2.4.4). Catalysed by 2-oxoisovalerate dehydrogenase E1 component subunit alpha: BCB70_07950; 2-oxoisovalerate dehydrogenase E1 component subunit beta: BCB70_07955.
  (S)-2-Methylbutanoyl-CoA <=> [Dihydrolipoyllysine-residue (2-methylpropanoyl)transferase] S-(2-methylbutanoyl)dihydrolipoyllysine. (S)-2-Methylbutanoyl-CoA + Enzyme N6-(dihydrolipoyl)lysine <=> CoA + [Dihydrolipoyllysine-residue (2-methylpropanoyl)transferase] S-(2-methylbutanoyl)dihydrolipoyllysine (R03174, EC 2.3.1.168). Catalysed by 2-oxoisovalerate dehydrogenase E2 component (dihydrolipoyl transacylase): BCB70_07960.
  D-Fructose 1-phosphate <=> Glycerone phosphate. D-Fructose 1-phosphate <=> Glycerone phosphate + D-Glyceraldehyde (R02568, EC 4.1.2.13). Catalysed by fructose-bisphosphate aldolase, class I: BCB70_08305; fructose-bisphosphate aldolase, class II: BCB70_08365.
  D-Fructose <=> D-Fructose 1-phosphate. Protein N(pi)-phospho-L-histidine + D-Fructose <=> Protein histidine + D-Fructose 1-phosphate (R03232, EC 2.7.1.202). Catalysed by fructose PTS system EIIA component: BCB70_07220; fructose PTS system EIIBC or EIIC component: BCB70_05910.
  alpha-D-Glucose <=> beta-D-Glucose (R01602, EC 5.1.3.3). Catalysed by aldose 1-epimerase: BCB70_01645.
  beta-D-Glucose <=> beta-D-Glucose 6-phosphate. ATP + beta-D-Glucose <=> ADP + beta-D-Glucose 6-phosphate (R01600, EC 2.7.1.2). Catalysed by glucokinase: BCB70_00195.
  beta-D-Glucose <=> beta-D-Glucose 6-phosphate. Polyphosphate + beta-D-Glucose <=> Polyphosphate + beta-D-Glucose 6-phosphate (R02187, EC 2.7.1.63). Catalysed by polyphosphate glucokinase: BCB70_07820.
  alpha-D-Glucose 6-phosphate <=> alpha-D-Glucose. Protein N(pi)-phospho-L-histidine + D-Glucose <=> Protein histidine + alpha-D-Glucose 6-phosphate (R02738, EC 2.7.1.199). Catalysed by sugar PTS system EIIA component: BCB70_05025, BCB70_12065; glucose PTS system EIICB or EIICBA component: BCB70_05020.
  CTP <=> CMP. CTP + H2O <=> CMP + Diphosphate (R00515, EC 3.6.1.-). Catalysed by nucleoside triphosphate pyrophosphatase: BCB70_09865.
  CMP <=> Cytidine. CMP + H2O <=> Cytidine + Orthophosphate (R00511, EC 3.1.3.5). Catalysed by 5'-nucleotidase: BCB70_08640.
  Cytidine <=> Uridine. Cytidine + H2O <=> Uridine + Ammonia (R01878, EC 3.5.4.5). Catalysed by cytidine deaminase: BCB70_09725.
  CMP <=> Cytidine. ATP + Cytidine <=> ADP + CMP (R00513, EC 2.7.1.48). Catalysed by uridine kinase: BCB70_09750.
  CMP <=> Cytidine. UTP + Cytidine <=> UDP + CMP (R00516). Catalysed by uridine kinase: BCB70_09750.
  CMP <=> Cytidine. GTP + Cytidine <=> GDP + CMP (R00517, EC 2.7.1.48). Catalysed by uridine kinase: BCB70_09750.
  CMP <=> Cytidine. dATP + Cytidine <=> dADP + CMP (R01548). Catalysed by uridine kinase: BCB70_09750.
  CMP <=> Cytidine. dGTP + Cytidine <=> dGDP + CMP (R02091). Catalysed by uridine kinase: BCB70_09750.
  CMP <=> Cytidine. dCTP + Cytidine <=> dCDP + CMP (R02371). Catalysed by uridine kinase: BCB70_09750.
  CMP <=> Cytidine. dUTP + Cytidine <=> dUDP + CMP (R02372). Catalysed by uridine kinase: BCB70_09750.
  CDP <=> CMP. ATP + CMP <=> ADP + CDP (R00512, EC 2.7.4.25). Catalysed by CMP/dCMP kinase: BCB70_02650.
  dUDP <=> dUMP. ATP + dUMP <=> ADP + dUDP (R02098, EC 2.7.4.9). Catalysed by dTMP kinase: BCB70_05380.
  dUMP <=> dCMP. dCMP + H2O <=> dUMP + Ammonia (R01663, EC 3.5.4.12). Catalysed by dCMP deaminase: BCB70_08665.
  dUTP <=> UTP. UTP + Formate <=> dUTP + CO2 + H2O (R11635, EC 1.1.98.6). Catalysed by ribonucleoside-triphosphate reductase (formate): BCB70_07765.
  CTP <=> dCTP. CTP + Formate <=> dCTP + CO2 + H2O (R11636, EC 1.1.98.6). Catalysed by ribonucleoside-triphosphate reductase (formate): BCB70_07765.
  5-Aminopentanoate <=> D-Proline (R02825, EC 1.4.1.12). Catalysed by 2,4-diaminopentanoate dehydrogenase: BCB70_06960.
  Glutaconyl-1-CoA <=> Crotonoyl-CoA. Glutaconyl-1-CoA <=> Crotonoyl-CoA + CO2 (R03028, EC 1.3.8.6, 7.2.4.5). Catalysed by carboxybiotin decarboxylase: BCB70_10690.
  (2R,5S)-2,5-Diaminohexanoate <=> 2-Amino-5-oxohexanoate. (2R,5S)-2,5-Diaminohexanoate + H2O + NAD+ <=> 2-Amino-5-oxohexanoate + Ammonia + NADH + H+ (R04687, EC 1.4.1.12). Catalysed by 2,4-diaminopentanoate dehydrogenase: BCB70_06960.
  (2R,5S)-2,5-Diaminohexanoate <=> 2-Amino-5-oxohexanoate. (2R,5S)-2,5-Diaminohexanoate + H2O + NADP+ <=> 2-Amino-5-oxohexanoate + Ammonia + NADPH + H+ (R04688, EC 1.4.1.12). Catalysed by 2,4-diaminopentanoate dehydrogenase: BCB70_06960.
  L-Serine <=> Dehydroalanine. L-Serine <=> Dehydroalanine + H2O (R00590, EC 4.3.1.17). Catalysed by L-serine dehydratase: BCB70_04510.
  L-Serine <=> 5,10-Methylenetetrahydromethanopterin. L-Serine + 5,6,7,8-Tetrahydromethanopterin <=> 5,10-Methylenetetrahydromethanopterin + Glycine + H2O (R09099, EC 2.1.2.1). Catalysed by glycine hydroxymethyltransferase: BCB70_04650.
  Chitobiose <=> N-Acetyl-D-glucosamine. Chitobiose + H2O <=> 2 N-Acetyl-D-glucosamine (R00022, EC 3.2.1.52). Catalysed by beta-N-acetylhexosaminidase: BCB70_10290; hexosaminidase: BCB70_06290, BCB70_09285.
  Uroporphyrinogen I <=> Coproporphyrinogen I. Uroporphyrinogen I <=> Coproporphyrinogen I + 4 CO2 (R04972, EC 4.1.1.37). Catalysed by uroporphyrinogen decarboxylase: BCB70_04955.
  Protoporphyrin <=> Magnesium protoporphyrin. ATP + Protoporphyrin + Magnesium cation + H2O <=> ADP + Orthophosphate + Magnesium protoporphyrin + 2 H+ (R03877, EC 6.6.1.1). Catalysed by magnesium chelatase subunit D: BCB70_00560, BCB70_06140; magnesium chelatase subunit I: BCB70_00555, BCB70_06145.
  Heme <=> Heme O. Heme + H2O + trans,trans-Farnesyl diphosphate <=> Heme O + Diphosphate (R07411, EC 2.5.1.141). Catalysed by heme o synthase: BCB70_10605.
  Heme O <=> Heme A. Heme O + H2O + 2 Acceptor <=> Heme A + 2 Reduced acceptor (R07412, EC 1.17.99.9). Catalysed by heme a synthase: BCB70_10615, BCB70_11900.
  Hydroxyproline <=> L-1-Pyrroline-3-hydroxy-5-carboxylate. Hydroxyproline + NAD+ <=> L-1-Pyrroline-3-hydroxy-5-carboxylate + NADH + H+ (R03291, EC 1.5.1.2). Catalysed by pyrroline-5-carboxylate reductase: BCB70_04890.
  Hydroxyproline <=> L-1-Pyrroline-3-hydroxy-5-carboxylate. Hydroxyproline + NADP+ <=> L-1-Pyrroline-3-hydroxy-5-carboxylate + NADPH + H+ (R03293, EC 1.5.1.2). Catalysed by pyrroline-5-carboxylate reductase: BCB70_04890.
  alpha-D-Ribose 1-phosphate <=> D-Ribose 5-phosphate (R01057, EC 5.4.2.2). Catalysed by phosphoglucomutase: BCB70_02135.
  UMP <=> UTP. UTP + H2O <=> UMP + Diphosphate (R00662, EC 3.6.1.-). Catalysed by nucleoside triphosphate pyrophosphatase: BCB70_09865.
  UMP <=> Uridine. UMP + H2O <=> Uridine + Orthophosphate (R00963, EC 3.1.3.5). Catalysed by 5'-nucleotidase: BCB70_08640.
  UMP <=> Uracil. UMP + Diphosphate <=> Uracil + 5-Phospho-alpha-D-ribose 1-diphosphate (R00966, EC 2.4.2.9). Catalysed by uracil phosphoribosyltransferase: BCB70_07475; pyrimidine operon attenuation protein / uracil phosphoribosyltransferase: BCB70_01540.
  UMP <=> Uridine. UTP + Uridine <=> UDP + UMP (R00967). Catalysed by uridine kinase: BCB70_09750.
  UMP <=> Uridine. GTP + Uridine <=> GDP + UMP (R00968, EC 2.7.1.48). Catalysed by uridine kinase: BCB70_09750.
  UMP <=> Uridine. ITP + Uridine <=> IDP + UMP (R00970). Catalysed by uridine kinase: BCB70_09750.
  UMP <=> Uridine. dGTP + Uridine <=> dGDP + UMP (R01880). Catalysed by uridine kinase: BCB70_09750.
  UMP <=> Uridine. dTTP + Uridine <=> dTDP + UMP (R02097). Catalysed by uridine kinase: BCB70_09750.
  UMP <=> Uridine. dCTP + Uridine <=> dCDP + UMP (R02327). Catalysed by uridine kinase: BCB70_09750.
  UMP <=> Uridine. dUTP + Uridine <=> dUDP + UMP (R02332). Catalysed by uridine kinase: BCB70_09750.
  Riboflavin <=> FMN. FMN + H2O <=> Riboflavin + Orthophosphate (R00548, EC 3.1.3.102). Catalysed by riboflavin kinase / FMN hydrolase: BCB70_06300.
  Thiamin diphosphate <=> Thiamin monophosphate. Thiamin diphosphate + H2O <=> Thiamin monophosphate + Orthophosphate (R00615, EC 3.6.1.-). Catalysed by ribosome biogenesis GTPase / thiamine phosphate phosphatase: BCB70_02995.
  Thiamin diphosphate <=> Thiamin triphosphate. Thiamin diphosphate + ADP <=> Thiamin triphosphate + AMP (R11319, EC 2.7.4.3). Catalysed by adenylate kinase: BCB70_09215.
  myo-Inositol <=> 2,4,6/3,5-Pentahydroxycyclohexanone. myo-Inositol + NAD+ <=> 2,4,6/3,5-Pentahydroxycyclohexanone + NADH + H+ (R01183, EC 1.1.1.18). Catalysed by myo-inositol 2-dehydrogenase / D-chiro-inositol 1-dehydrogenase: BCB70_04135.
  2,4,6/3,5-Pentahydroxycyclohexanone <=> 3D-3,5/4-Trihydroxycyclohexane-1,2-dione. 2,4,6/3,5-Pentahydroxycyclohexanone <=> 3D-3,5/4-Trihydroxycyclohexane-1,2-dione + H2O (R02782, EC 4.2.1.44). Catalysed by inosose dehydratase: BCB70_04140.
  3D-3,5/4-Trihydroxycyclohexane-1,2-dione <=> 5-Deoxy-D-glucuronate. 3D-3,5/4-Trihydroxycyclohexane-1,2-dione + H2O <=> 5-Deoxy-D-glucuronate (R08603, EC 3.7.1.22). Catalysed by 3D-(3,5/4)-trihydroxycyclohexane-1,2-dione acylhydrolase (decyclizing): BCB70_04170.
  5-Deoxy-D-glucuronate <=> 2-Deoxy-5-keto-D-gluconic acid (R08503, EC 5.3.1.30). Catalysed by 5-deoxy-glucuronate isomerase: BCB70_04175.
  Triacylated phosphatidyl-myo-inositol dimannoside <=> Triacylated phosphatidyl-myo-inositol trimannoside. GDP-D-mannose + Triacylated phosphatidyl-myo-inositol dimannoside <=> GDP + Triacylated phosphatidyl-myo-inositol trimannoside (R11994, EC 2.4.1.-). Catalysed by alpha-1,6-mannosyltransferase: BCB70_09265.
  2-Polyprenyl-6-methoxy-1,4-benzoquinone <=> 2-Polyprenyl-3-methyl-6-methoxy-1,4-benzoquinone. 2-Polyprenyl-6-methoxy-1,4-benzoquinone + S-Adenosyl-L-methionine <=> 2-Polyprenyl-3-methyl-6-methoxy-1,4-benzoquinone + S-Adenosyl-L-homocysteine (R08774). Catalysed by demethylmenaquinone methyltransferase / 2-methoxy-6-polyprenyl-1,4-benzoquinol methylase: BCB70_08710.
  Links Ubiquinol and Ubiquinone. 2 Ubiquinol + Oxygen + 4 H+ <=> 2 Ubiquinone + 2 H2O + 4 H+ (R11325, EC 7.1.1.7). Catalysed by cytochrome bd ubiquinol oxidase subunit I: BCB70_05720; cytochrome bd ubiquinol oxidase subunit II: BCB70_05725.
  meso-2,6-Diaminoheptanedioate <=> UDP-N-acetylmuramoyl-L-alanyl-gamma-D-glutamyl-meso-2,6-diaminopimelate. ATP + UDP-N-acetylmuramoyl-L-alanyl-D-glutamate + meso-2,6-Diaminoheptanedioate <=> ADP + Orthophosphate + UDP-N-acetylmuramoyl-L-alanyl-gamma-D-glutamyl-meso-2,6-diaminopimelate (R02788, EC 6.3.2.13). Catalysed by UDP-N-acetylmuramoyl-L-alanyl-D-glutamate--2,6-diaminopimelate ligase: BCB70_00360.
  UDP-N-acetylmuramoyl-L-alanyl-gamma-D-glutamyl-meso-2,6-diaminopimelate <=> UDP-N-acetylmuramoyl-L-alanyl-D-glutamyl-6-carboxy-L-lysyl-D-alanyl-D-alanine. ATP + UDP-N-acetylmuramoyl-L-alanyl-gamma-D-glutamyl-meso-2,6-diaminopimelate + D-Alanyl-D-alanine <=> ADP + Orthophosphate + UDP-N-acetylmuramoyl-L-alanyl-D-glutamyl-6-carboxy-L-lysyl-D-alanyl-D-alanine (R04617, EC 6.3.2.10). Catalysed by UDP-N-acetylmuramoyl-tripeptide--D-alanyl-D-alanine ligase: BCB70_00365.
  UDP-N-acetylmuramoyl-L-alanyl-D-glutamyl-6-carboxy-L-lysyl-D-alanyl-D-alanine <=> Undecaprenyl-diphospho-N-acetylmuramoyl-L-alanyl-D-glutamyl-meso-2,6-diaminopimeloyl-D-alanyl-D-alanine. UDP-N-acetylmuramoyl-L-alanyl-D-glutamyl-6-carboxy-L-lysyl-D-alanyl-D-alanine + di-trans,poly-cis-Undecaprenyl phosphate <=> UMP + Undecaprenyl-diphospho-N-acetylmuramoyl-L-alanyl-D-glutamyl-meso-2,6-diaminopimeloyl-D-alanyl-D-alanine (R05630, EC 2.7.8.13). Catalysed by phospho-N-acetylmuramoyl-pentapeptide-transferase: BCB70_00370.
  Undecaprenyl-diphospho-N-acetylmuramoyl-L-alanyl-D-glutamyl-meso-2,6-diaminopimeloyl-D-alanyl-D-alanine <=> Undecaprenyl-diphospho-N-acetylmuramoyl-(N-acetylglucosamine)-L-alanyl-D-glutamyl-meso-2,6-diaminopimeloyl-D-alanyl-D-alanine. Undecaprenyl-diphospho-N-acetylmuramoyl-L-alanyl-D-glutamyl-meso-2,6-diaminopimeloyl-D-alanyl-D-alanine + UDP-N-acetyl-alpha-D-glucosamine <=> Undecaprenyl-diphospho-N-acetylmuramoyl-(N-acetylglucosamine)-L-alanyl-D-glutamyl-meso-2,6-diaminopimeloyl-D-alanyl-D-alanine + UDP (R05032, EC 2.4.1.227). Catalysed by UDP-N-acetylglucosamine--N-acetylmuramyl-(pentapeptide) pyrophosphoryl-undecaprenol N-acetylglucosamine transferase: BCB70_00385.
  Sucrose <=> D-Glucose + D-Fructose. Sucrose + H2O <=> D-Fructose + D-Glucose (R00801, EC 3.2.1.20). Catalysed by alpha-glucosidase: BCB70_06695, BCB70_06700, BCB70_10385.
  Sucrose <=> D-Fructose. Sucrose + Amylose <=> D-Fructose + Amylose (R01823, EC 2.4.1.4). Catalysed by amylosucrase: BCB70_00975.
  alpha,alpha-Trehalose <=> D-Glucose. alpha,alpha-Trehalose + Orthophosphate <=> D-Glucose + beta-D-Glucose 1-phosphate (R02727, EC 2.4.1.64). Catalysed by alpha,alpha-trehalose phosphorylase: BCB70_02150.
  UDP-glucose <=> alpha,alpha'-Trehalose 6-phosphate. UDP-glucose + alpha-D-Glucose 6-phosphate <=> UDP + alpha,alpha'-Trehalose 6-phosphate (R02737, EC 2.4.1.15). Catalysed by trehalose 6-phosphate synthase: BCB70_01340.
  alpha,alpha'-Trehalose 6-phosphate <=> alpha,alpha-Trehalose. alpha,alpha'-Trehalose 6-phosphate + H2O <=> alpha,alpha-Trehalose + Orthophosphate (R02778, EC 3.1.3.12). Catalysed by trehalose 6-phosphate phosphatase: BCB70_01345.
  O-Succinyl-L-homoserine <=> 2-Oxobutanoate. O-Succinyl-L-homoserine + H2O <=> 2-Oxobutanoate + Succinate + Ammonia (R00999, EC 2.5.1.48). Catalysed by cystathionine gamma-synthase: BCB70_04565.
  O-Succinyl-L-homoserine <=> L-Homocysteine. O-Succinyl-L-homoserine + Hydrogen sulfide <=> L-Homocysteine + Succinate (R01288, EC 2.5.1.48). Catalysed by cystathionine gamma-synthase: BCB70_04565.
  (Indol-3-yl)acetamide <=> Indole-3-acetate. (Indol-3-yl)acetamide + H2O <=> Indole-3-acetate + Ammonia (R03096, EC 3.5.1.4). Catalysed by amidase: BCB70_08150.
  3-Hydroxyanthranilate <=> Cinnavalininate. 2 3-Hydroxyanthranilate + 4 Oxygen <=> Cinnavalininate + 2 Superoxide + 2 Hydrogen peroxide + 2 H+ (R02670, EC 1.11.1.6). Catalysed by catalase: BCB70_06160.
  Nicotinate D-ribonucleotide <=> Nicotinate. Nicotinate D-ribonucleotide + Diphosphate + ADP + Orthophosphate <=> Nicotinate + 5-Phospho-alpha-D-ribose 1-diphosphate + ATP + H2O + H+ (R01724, EC 6.3.4.21). Catalysed by nicotinate phosphoribosyltransferase: BCB70_10025.
  Nicotinate <=> Nicotinamide. Nicotinamide + H2O <=> Nicotinate + Ammonia (R01268, EC 3.5.1.19). Catalysed by nicotinamidase/pyrazinamidase: BCB70_01530.
  Nicotinate D-ribonucleotide <=> Deamino-NAD+. Deamino-NAD+ + H2O <=> AMP + Nicotinate D-ribonucleotide (R03004, EC 3.6.1.22). Catalysed by NAD+ diphosphatase: BCB70_03145.
  Nicotinate D-ribonucleotide <=> Nicotinate D-ribonucleoside. Nicotinate D-ribonucleotide + H2O <=> Nicotinate D-ribonucleoside + Orthophosphate (R03346, EC 3.1.3.5). Catalysed by 5'-nucleotidase: BCB70_08640.
  Nicotinate D-ribonucleoside <=> Nicotinate. Nicotinate D-ribonucleoside + Orthophosphate <=> Nicotinate + alpha-D-Ribose 1-phosphate + H+ (R02295, EC 2.4.2.1). Catalysed by purine-nucleoside phosphorylase: BCB70_09780.
  NAD+ <=> NADP+. ATP + NAD+ <=> ADP + NADP+ (R00104, EC 2.7.1.23). Catalysed by NAD+ kinase: BCB70_03595.
  NAD+ <=> NADP+. NADPH + NAD+ + H+ <=> NADP+ + NADH + H+ (R13176, EC 7.1.1.1). Catalysed by proton-translocating NAD(P)+ transhydrogenase subunit alpha: BCB70_11805; proton-translocating NAD(P)+ transhydrogenase subunit beta: pntB (BCB70_11810).
  dGDP <=> dGTP. dGTP + Pyruvate <=> dGDP + Phosphoenolpyruvate (R01858, EC 2.7.1.40). Catalysed by pyruvate kinase: BCB70_00440.
  dGDP <=> dGMP. ATP + dGMP <=> ADP + dGDP (R02090, EC 2.7.4.8). Catalysed by guanylate kinase: BCB70_02540.
  dCDP <=> dCMP. ATP + dCMP <=> ADP + dCDP (R01665, EC 2.7.4.25). Catalysed by CMP/dCMP kinase: BCB70_02650.
  Links Enzyme N6-(lipoyl)lysine + 4-Methyl-2-oxopentanoate and [Dihydrolipoyllysine-residue (2-methylpropanoyl)transferase] S-(3-methylbutanoyl)dihydrolipoyllysine. 4-Methyl-2-oxopentanoate + Enzyme N6-(lipoyl)lysine <=> [Dihydrolipoyllysine-residue (2-methylpropanoyl)transferase] S-(3-methylbutanoyl)dihydrolipoyllysine + CO2 (R01702, EC 1.2.4.4). Catalysed by 2-oxoisovalerate dehydrogenase E1 component subunit alpha: BCB70_07950; 2-oxoisovalerate dehydrogenase E1 component subunit beta: BCB70_07955.
  L-Alanine <=> Pyruvate. L-Alanine + NAD+ + H2O <=> Pyruvate + Ammonia + NADH + H+ (R00396, EC 1.4.1.1). Catalysed by alanine dehydrogenase: BCB70_06975, BCB70_07015.
  L-Alanine <=> D-Alanine (R00401, EC 5.1.1.1). Catalysed by alanine racemase: BCB70_06915.
  L-Citrulline <=> L-Arginine. L-Arginine + H2O <=> L-Citrulline + Ammonia (R00552, EC 3.5.3.6). Catalysed by arginine deiminase: BCB70_11630.
  4-Guanidinobutanamide <=> 4-Guanidinobutanoate. 4-Guanidinobutanamide + H2O <=> 4-Guanidinobutanoate + Ammonia (R03180, EC 3.5.1.4). Catalysed by amidase: BCB70_08150.
  Indole <=> L-Tryptophan. L-Tryptophan + H2O <=> Indole + Pyruvate + Ammonia (R00673, EC 4.1.99.1). Catalysed by tryptophanase: BCB70_01960.
  Indole <=> L-Tryptophan. L-Serine + Indole <=> L-Tryptophan + H2O (R00674, EC 4.2.1.20). Catalysed by tryptophan synthase alpha chain: BCB70_02275.
  Pyridoxamine phosphate <=> Pyridoxamine. ATP + Pyridoxamine <=> ADP + Pyridoxamine phosphate (R02493, EC 2.7.1.35). Catalysed by pyridoxine kinase: BCB70_02735, BCB70_09815.
  D-Gluconic acid <=> 6-Phospho-D-gluconate. ATP + D-Gluconic acid <=> ADP + 6-Phospho-D-gluconate (R01737, EC 2.7.1.12). Catalysed by gluconokinase: BCB70_00285.
  O-Phospho-L-serine <=> L-Cysteine. O-Phospho-L-serine + Hydrogen sulfide <=> L-Cysteine + Orthophosphate (R07274, EC 2.5.1.47). Catalysed by cysteine synthase: BCB70_01360.
  Thiamine <=> 5-(2-Hydroxyethyl)-4-methylthiazole + 4-Amino-5-hydroxymethyl-2-methylpyrimidine. Thiamine + H2O <=> 4-Amino-5-hydroxymethyl-2-methylpyrimidine + 5-(2-Hydroxyethyl)-4-methylthiazole + H+ (R02133, EC 3.5.99.2). Catalysed by thiaminase (transcriptional activator TenA): BCB70_10890.
  4-Amino-5-aminomethyl-2-methylpyrimidine <=> 4-Amino-5-hydroxymethyl-2-methylpyrimidine. 4-Amino-5-aminomethyl-2-methylpyrimidine + H2O <=> 4-Amino-5-hydroxymethyl-2-methylpyrimidine + Ammonia (R09993, EC 3.5.99.2). Catalysed by thiaminase (transcriptional activator TenA): BCB70_10890.
  Tryptamine <=> Indole-3-acetaldehyde. Tryptamine + H2O + Oxygen <=> Indole-3-acetaldehyde + Ammonia + Hydrogen peroxide (R02173, EC 1.4.3.4). Catalysed by monoamine oxidase: BCB70_05330.
  Thymine <=> Thymidine. Thymidine + Orthophosphate <=> Thymine + 2-Deoxy-D-ribose 1-phosphate (R01570, EC 2.4.2.4). Catalysed by thymidine phosphorylase: BCB70_03460.
  Thymidine <=> dTMP. ATP + Thymidine <=> ADP + dTMP (R01567, EC 2.7.1.21). Catalysed by thymidine kinase: BCB70_01840.
  dTTP <=> dTMP. dTTP + H2O <=> dTMP + Diphosphate (R11323, EC 3.6.1.-). Catalysed by nucleoside triphosphate pyrophosphatase: BCB70_09865.
  Thymidine <=> dTMP. dTMP + H2O <=> Thymidine + Orthophosphate (R01569, EC 3.1.3.5). Catalysed by 5'-nucleotidase: BCB70_08640.
  7,8-Diaminononanoate <=> 8-Amino-7-(carboxyamino)nonanoate. 7,8-Diaminononanoate + CO2 <=> 8-Amino-7-(carboxyamino)nonanoate (R12933, EC 6.3.3.3). Catalysed by dethiobiotin synthetase: BCB70_01385.
  Biotin <=> Biotinyl-5'-AMP. ATP + Biotin <=> Diphosphate + Biotinyl-5'-AMP (R01074, EC 6.3.4.15). Catalysed by BirA family transcriptional regulator, biotin operon repressor / biotin---[acetyl-CoA-carboxylase] ligase: BCB70_09885.
  Biotinyl-5'-AMP <=> Holo-[carboxylase]. Biotinyl-5'-AMP + Apo-[carboxylase] <=> AMP + Holo-[carboxylase] (R05145, EC 6.3.4.15). Catalysed by BirA family transcriptional regulator, biotin operon repressor / biotin---[acetyl-CoA-carboxylase] ligase: BCB70_09885.
  ADP-glucose <=> alpha-Maltose 1-phosphate. ADP-glucose + D-Glucose 1-phosphate <=> ADP + alpha-Maltose 1-phosphate (R11530, EC 2.4.1.342). Catalysed by alpha-maltose-1-phosphate synthase: BCB70_11855.
  Starch <=> Dextrin. Starch <=> Dextrin + Maltose (R02112, EC 3.2.1.1, 3.2.1.133). Catalysed by cyclomaltodextrinase / maltogenic alpha-amylase / neopullulanase: BCB70_11680; maltose alpha-D-glucosyltransferase / alpha-amylase: BCB70_02175.
  Cyclomaltodextrin <=> Maltodextrin. Cyclomaltodextrin + H2O <=> Maltodextrin (R03122, EC 3.2.1.54). Catalysed by cyclomaltodextrinase / maltogenic alpha-amylase / neopullulanase: BCB70_11680.
  Maltodextrin <=> Maltose. Maltodextrin + H2O <=> Maltose (R11262, EC 3.2.1.1, 3.2.1.133). Catalysed by cyclomaltodextrinase / maltogenic alpha-amylase / neopullulanase: BCB70_11680; maltose alpha-D-glucosyltransferase / alpha-amylase: BCB70_02175.
  Maltose <=> D-Glucose. Maltose + H2O <=> 2 D-Glucose (R00028, EC 3.2.1.20). Catalysed by alpha-glucosidase: BCB70_06695, BCB70_06700, BCB70_10385.
  Maltose <=> alpha,alpha-Trehalose (R01557, EC 5.4.99.16). Catalysed by maltose alpha-D-glucosyltransferase / alpha-amylase: BCB70_02175.
  Maltose <=> D-Glucose. Amylose + n D-Glucose <=> n Maltose (R05196, EC 2.4.1.25). Catalysed by 4-alpha-glucanotransferase: BCB70_10015.
  Tetrahydrobiopterin <=> 7,8-Dihydrobiopterin. Tetrahydrobiopterin + NADP+ <=> 7,8-Dihydrobiopterin + NADPH + H+ (R11765, EC 1.5.1.3). Catalysed by dihydrofolate reductase: BCB70_10075.
